Transport, Outer Membrane Porin in an organism or community that the file does not name
Subsystem of SRR9205623.asm1 (Gibbons-Lab/2021_microbiome_course_data), a genome-scale metabolic model of an organism or community that the file does not name. It holds 66 reactions and 2 genes.
The model file names no subsystems; reactions are grouped by the subsystem or pathway that their identifiers have in BiGG, VMH, KEGG or MetaCyc, so a group may be only a fragment of its pathway.

- D-Glycerate 2-phosphate [extracellular space] <-> D-Glycerate 2-phosphate [periplasm]. D Glycerate 2 phosphate transport via diffusion extracellular to periplasm, no gene assigned. MetaNetX MNXR94826.
- 3 AMP [extracellular space] <-> 3 AMP [periplasm]. 3AMP transport via diffusion (extracellular to periplasm), no gene assigned. MetaNetX MNXR94857.
- 3 CMP [extracellular space] <-> 3 CMP [periplasm]. 3CMP transport via diffusion (extracellular to periplasm), no gene assigned. MetaNetX MNXR94861.
- Guanosine 3 phosphate [extracellular space] <-> Guanosine 3 phosphate [periplasm]. 3GMP transport via diffusion (extracellular to periplasm), no gene assigned. MetaNetX MNXR94868.
- 3-Phospho-D-glycerate [extracellular space] <-> 3-Phospho-D-glycerate [periplasm]. 3 Phospho D glycerate transport via diffusion extracellular to periplasm, no gene assigned. MetaNetX MNXR94974.
- 3 UMP [extracellular space] <-> 3 UMP [periplasm]. 3UMP transport via diffusion (extracellular to periplasm), no gene assigned. MetaNetX MNXR94983.
- N-Acetyl-D-glucosamine [extracellular space] <-> N-Acetyl-D-glucosamine [periplasm]. N-Acetyl-D-glucosamine transport via diffusion (extracellular to periplasm), no gene assigned. MetaNetX MNXR95252.
- L-Alanine [extracellular space] <-> L-Alanine [periplasm]. L-alanine transport via diffusion (extracellular to periplasm), no gene assigned. MetaNetX MNXR95706.
- N-Acetyl-D-glucosamine(anhydrous)N-Acetylmuramic acid [extracellular space] <-> N-Acetyl-D-glucosamine(anhydrous)N-Acetylmuramic acid [periplasm]. GlcNAc-anhMurNAc transport via diffusion (extracellular to periplasm), no gene assigned. MetaNetX MNXR95839.
- L-Asparagine [extracellular space] <-> L-Asparagine [periplasm]. L-asparagine transport via diffusion (extracellular to periplasm), no gene assigned. MetaNetX MNXR96069.
- Cadmium [extracellular space] <-> Cadmium [periplasm]. Cadmium (Cd+2) transport via diffusion (extracellular to periplasm), no gene assigned. Rhea 28707, 28708; MetaNetX MNXR96499.
- Choline [extracellular space] <-> Choline [periplasm]. Choline transport via diffusion (extracellular to periplasm), no gene assigned. Rhea 32751, 32752; MetaNetX MNXR96693.
- Cellobiose [extracellular space] <-> Cellobiose [periplasm]. Cellobiose transport transport via diffusion extracellular to periplasm, no gene assigned. MetaNetX MNXR96760.
- Chloramphenicol [extracellular space] <-> Chloramphenicol [periplasm]. Chloramphenicol transport via diffusion (extracellular to periplasm), no gene assigned. Rhea 35287, 35288; MetaNetX MNXR96808.
- CO2 [extracellular space] <-> CO2 [periplasm]. CO2 transport via diffusion (extracellular to periplasm), spontaneous (no gene). MetaNetX MNXR96810.
- Decanoate (n-C10:0) [extracellular space] <-> Decanoate (n-C10:0) [periplasm]. Decanoate transport via diffusion (extracellular to periplasm), no gene assigned. MetaNetX MNXR97181.
- Deoxyguanosine [extracellular space] <-> Deoxyguanosine [periplasm]. Deoxyguanosine transport via diffusion (extracellular to periplasm), no gene assigned. MetaNetX MNXR97324.
- Deoxyinosine [extracellular space] <-> Deoxyinosine [periplasm]. Deoxyinosine transport via diffusion (extracellular to periplasm), no gene assigned. MetaNetX MNXR97466.
- Doxorubicin [extracellular space] <-> Doxorubicin [periplasm]. Doxorubicin transport via diffusion (extracellular to periplasm), no gene assigned. Rhea 35079, 35080; MetaNetX MNXR97760.
- D-Fructose 6-phosphate [extracellular space] <-> D-Fructose 6-phosphate [periplasm]. Fructose 6-phosphate transport via diffusion (extracellular to periplasm), no gene assigned. MetaNetX MNXR99076.
- Fe2+ [extracellular space] <-> Fe2+ [periplasm]. Iron (II) transport via diffusion (extracellular to periplasm), encoded by k141_31_44. Rhea 28486, 28487; MetaNetX MNXR99505.
- D-Fructose [extracellular space] <-> D-Fructose [periplasm]. D-fructose transport via diffusion (extracellular to periplasm), no gene assigned. MetaNetX MNXR99663.
- Fusidic acid [extracellular space] <-> Fusidic acid [periplasm]. Fusidic acid transport via diffusion (extracellular to periplasm), no gene assigned. Rhea 35103, 35104; MetaNetX MNXR99717.
- D-Glucose 6-phosphate [extracellular space] <-> D-Glucose 6-phosphate [periplasm]. Glucose 6-phosphate transport via diffusion (extracellular to periplasm), no gene assigned. MetaNetX MNXR99915.
- Beta D-Galactose [extracellular space] <-> Beta D-Galactose [periplasm]. Beta D-galactose transport via diffusion (extracellular to periplasm), no gene assigned. MetaNetX MNXR99953.
- D-Galactose [extracellular space] <-> D-Galactose [periplasm]. D-galactose transport via diffusion (extracellular to periplasm), no gene assigned. Rhea 34915, 34916; MetaNetX MNXR100025.
- D-Glucosamine 6-phosphate [extracellular space] <-> D-Glucosamine 6-phosphate [periplasm]. D-glucosamine 6-phosphate transport via diffusion (extracellular to periplasm), no gene assigned. MetaNetX MNXR100031.
- D-Glucuronate [extracellular space] <-> D-Glucuronate [periplasm]. D-glucuronat transport via diffusion (extracellular to periplasm), no gene assigned. MetaNetX MNXR100235.
- L-Glutamine [extracellular space] <-> L-Glutamine [periplasm]. L-glutamine transport via diffusion (extracellular to periplasm), no gene assigned. MetaNetX MNXR100259.
- Glycine betaine [extracellular space] <-> Glycine betaine [periplasm]. Glycine betaine transport via diffusion (extracellular to periplasm), no gene assigned. Rhea 28943, 28944; MetaNetX MNXR100317.
- Glycine [extracellular space] <-> Glycine [periplasm]. Glycine transport via diffusion (extracellular to periplasm), no gene assigned. MetaNetX MNXR100371.
- Hydrogen peroxide [extracellular space] <-> Hydrogen peroxide [periplasm]. Hydrogen peroxide transport via diffusion (external), spontaneous (no gene). MetaNetX MNXR98640.
- H2O [extracellular space] <-> H2O [periplasm]. H2O transport via diffusion (extracellular to periplasm), spontaneous (no gene). Rhea 29667, 29668; MetaNetX MNXR98641.
- Hexanoate (n-C6:0) [extracellular space] <-> Hexanoate (n-C6:0) [periplasm]. Hexanoate transport via diffusion (extracellular to periplasm), no gene assigned. MetaNetX MNXR100750.
- L-Isoleucine [extracellular space] <-> L-Isoleucine [periplasm]. L-isoleucine transport via diffusion (extracellular to periplasm), no gene assigned. MetaNetX MNXR100824.
- Indole [extracellular space] <-> Indole [periplasm]. Indole transport via diffusion (extracellular to periplasm), no gene assigned. MetaNetX MNXR100836.
- L-alanine-L-glutamate [extracellular space] <-> L-alanine-L-glutamate [periplasm]. L-alanyl-L-glutamate transport via diffusion (extracellular to periplasm), no gene assigned. Rhea 35135, 35136; MetaNetX MNXR101005.
- L-Leucine [extracellular space] <-> L-Leucine [periplasm]. L-leucine transport via diffusion (extracellular to periplasm), no gene assigned. MetaNetX MNXR101057.
- L-Lysine [extracellular space] <-> L-Lysine [periplasm]. L-lysine transport via diffusion (extracellular to periplasm), no gene assigned. MetaNetX MNXR101269.
- L-Lyxose [extracellular space] <-> L-Lyxose [periplasm]. L-Lyxose transport via diffusion (extracellular to periplasm), no gene assigned. MetaNetX MNXR101272.
- D-Mannose 6-phosphate [extracellular space] <-> D-Mannose 6-phosphate [periplasm]. Mannose 6-phosphate transport via diffusion (extracellular to periplasm), no gene assigned. MetaNetX MNXR101385.
- Methanol [extracellular space] <-> Methanol [periplasm]. Methanol transport via diffusion (extracellular to periplasm), spontaneous (no gene). Rhea 34871, 34872; MetaNetX MNXR101464.
- L-Methionine [extracellular space] <-> L-Methionine [periplasm]. L-methionine transport via diffusion (extracellular to periplasm), no gene assigned. MetaNetX MNXR101493.
- Magnesium [extracellular space] <-> Magnesium [periplasm]. Magnesium (Mg+2) transport via diffusion (extracellular to periplasm), no gene assigned. Rhea 29827, 29828; MetaNetX MNXR101507.
- D-Mannitol [extracellular space] <-> D-Mannitol [periplasm]. Mannitol transport via diffusion (extracellular to periplasm), no gene assigned. MetaNetX MNXR101678.
- Nitrous oxide [extracellular space] <-> Nitrous oxide [periplasm]. Nitrious oxide transport via diffusion (extracellular to periplasm), no gene assigned. MetaNetX MNXR101797.
- Ammonium [extracellular space] <-> Ammonium [periplasm]. Ammonia transport via diffusion (extracellular to periplasm), spontaneous (no gene). Rhea 28747, 28748; MetaNetX MNXR101950.
- O2 [extracellular space] <-> O2 [periplasm]. Oxygen transport via diffusion (extracellular to periplasm), spontaneous (no gene). MetaNetX MNXR102090.
- Octanoate (n-C8:0) [extracellular space] <-> Octanoate (n-C8:0) [periplasm]. Octanoate transport via diffusion (extracellular to periplasm), no gene assigned. Rhea 29759, 29760; MetaNetX MNXR99126.
- Phenylacetaldehyde [extracellular space] <-> Phenylacetaldehyde [periplasm]. Phenethylacetaldehyde transport via diffusion (extracellular to periplasm), no gene assigned. MetaNetX MNXR102312.
- Phenethylamine [extracellular space] <-> Phenethylamine [periplasm]. Phenethylamine transport via diffusion (extracellular to periplasm), no gene assigned. Rhea 29743, 29744; MetaNetX MNXR102462.
- Phosphoenolpyruvate [extracellular space] <-> Phosphoenolpyruvate [periplasm]. Phosphoenolpyruvate transport via diffusion extracellular to periplasm, no gene assigned. MetaNetX MNXR102494.
- Phosphonate [extracellular space] <-> Phosphonate [periplasm]. Phosphonate transport via diffusion (extracellular to periplasm), no gene assigned. MetaNetX MNXR103151.
- L-Prolinylglycine [extracellular space] <-> L-Prolinylglycine [periplasm]. L-Prolinylglycine transport via diffusion (extracellular to periplasm), no gene assigned. MetaNetX MNXR103191.
- O-Phospho-L-serine [extracellular space] <-> O-Phospho-L-serine [periplasm]. Phospho-L-serine transport via diffusion (extracellular to periplasm), no gene assigned. MetaNetX MNXR103246.
- Putrescine [extracellular space] <-> Putrescine [periplasm]. Putrescine transport via diffusion (extracellular to periplasm), no gene assigned. MetaNetX MNXR103339.
- L-Rhamnose [extracellular space] <-> L-Rhamnose [periplasm]. L-rhamnose transport via diffusion (extracellular to periplasm), no gene assigned. Rhea 34995, 34996; MetaNetX MNXR104042.
- Sulfate [extracellular space] <-> Sulfate [periplasm]. Sulfate transport via diffusion (extracellular to periplasm), encoded by k141_38_6. Rhea 34983, 34984; MetaNetX MNXR104469.
- Spermidine [extracellular space] <-> Spermidine [periplasm]. Spermidine transport via diffusion (extracellular to periplasm), no gene assigned. Rhea 35039, 35040; MetaNetX MNXR104495.
- Thymidine [extracellular space] <-> Thymidine [periplasm]. Thymidine transport via diffusion (extracellular to periplasm), no gene assigned. MetaNetX MNXR104821.
- L-Threonine O-3-phosphate [extracellular space] <-> L-Threonine O-3-phosphate [periplasm]. Phospho-L-threonine transport via diffusion (extracellular to periplasm), no gene assigned. MetaNetX MNXR104845.
- Tetracycline [extracellular space] <-> Tetracycline [periplasm]. Tetracycline transport via diffusion (extracellular to periplasm), no gene assigned. Rhea 35239, 35240; MetaNetX MNXR104976.
- UDPglucose [extracellular space] <-> UDPglucose [periplasm]. UDPglucose transport via diffusion (extracellular to periplasm), no gene assigned. MetaNetX MNXR143086.
- L-Valine [extracellular space] <-> L-Valine [periplasm]. L-valine transport via diffusion (extracellular to periplasm), no gene assigned. Rhea 29703, 29704; MetaNetX MNXR105190.
- Xanthosine [extracellular space] <-> Xanthosine [periplasm]. Xanthosine transport via diffusion (extracellular to periplasm), no gene assigned. MetaNetX MNXR105247.
- D-Xylose [extracellular space] <-> D-Xylose [periplasm]. D-xylose transport via diffusion (extracellular to periplasm), no gene assigned. MetaNetX MNXR105270.